Cardiolipin Biosynthesis CL(10:0/a-13:0/i-21:0/i-21:0) (SMP0179582, PW181274)

Organism: Homo sapiens
Category: Metabolite Pathway / Metabolic

Reactions among these elements:
1. Dihydroxyacetone phosphate + NADH => Glycerol 3-phosphate + NAD; catalyst: Glycerol-3-phosphate dehydrogenase [NAD(+)], cytoplasmic (GPD1)
2. Decanoyl-CoA + Glycerol 3-phosphate => Coenzyme A + LysoPA(10:0/0:0); catalyst: Glycerol-3-phosphate acyltransferase (GPAM), glycerol-3-phosphate acyltransferase
3. LysoPA(10:0/0:0) + Anteisotridecanoyl-CoA => Coenzyme A + PA(10:0/a-13:0); catalyst: 1-Acyl-sn-glycerol-3-phosphate acyltransferase epsilon

Proteins:
Glycerol-3-phosphate dehydrogenase [NAD(+)], cytoplasmic (GPD1, P21695); 1-Acyl-sn-glycerol-3-phosphate acyltransferase epsilon (AGPAT5, Q9NUQ2); Phosphatidate cytidylyltransferase 2 (CDS2, O95674); CDP-diacylglycerol--glycerol-3-phosphate 3-phosphatidyltransferase, mitochondrial (PGS1, Q32NB8); Phosphatidylglycerophosphatase and protein-tyrosine phosphatase 1 (PTPMT1, Q8WUK0); Cardiolipin synthase (CRLS1, Q9UJA2); Glycerol-3-phosphate acyltransferase

Genes in the diagram:
GPAM

Metabolites:
Anteisotridecanoyl-CoA; CDP-DG(i-21:0/i-21:0); Coenzyme A; Cytidine monophosphate; Cytidine triphosphate; Decanoyl-CoA; Dihydroxyacetone phosphate; Glycerol 3-phosphate; Hydrogen Ion; LysoPA(10:0/0:0); NAD; NADH; PA(10:0/a-13:0); PG(16:0/16:0); Phosphate; Pyrophosphate; Water

Summary:
Cardiolipin (CL) is an important component of the inner mitochondrial membrane where it constitutes about 20% of the total lipid composition. It is essential for the optimal function of numerous enzymes that are involved in mitochondrial energy metabolism (Wikipedia). Cardiolipin biosynthesis occurs mainly in the mitochondria, but there also exists an alternative synthesis route for CDP-diacylglycerol that takes place in the endoplasmic reticulum. This second route may supplement this pathway. All membrane-localized enzymes are coloured dark green in the image. First, dihydroxyacetone phosphate (or glycerone phosphate) from glycolysis is used by the cytosolic enzyme glycerol-3-phosphate dehydrogenase [NAD(+)] to synthesize sn-glycerol 3-phosphate. Second, the mitochondrial outer membrane enzyme glycerol-3-phosphate acyltransferase esterifies an acyl-group to the sn-1 position of sn-glycerol 3-phosphate to form 1-acyl-sn-glycerol 3-phosphate (lysophosphatidic acid or LPA). Third, the enzyme 1-acyl-sn-glycerol-3-phosphate acyltransferase converts LPA into phosphatidic acid (PA or 1,2-diacyl-sn-glycerol 3-phosphate) by esterifying an acyl-group to the sn-2 position of the glycerol backbone. PA is then transferred to the inner mitochondrial membrane to continue cardiolipin synthesis. Fourth, magnesium-dependent phosphatidate cytidylyltransferase catalyzes the conversion of PA into CDP-diacylglycerol. Fifth, CDP-diacylglycerol--glycerol-3-phosphate 3-phosphatidyltransferase synthesizes phosphatidylglycerophosphate (PGP). Sixth, phosphatidylglycerophosphatase and protein-tyrosine phosphatase dephosphorylates PGP to form phosphatidylglycerol (PG). Last, cardiolipin synthase catalyzes the synthesis of cardiolipin by transferring a phosphatidyl group from a second CDP-diacylglycerol to PG. It requires a divalent metal cation cofactor.

References:
PMID 16678169, PMID 21173190, PMID 22409430, PMID 18238778, PMID 16460752, PMID 24549054, PMID 7772607, PMID 14702039, PMID 17974005